Cardiolipin Biosynthesis CL(12:0/i-19:0/21:0/i-22:0) (SMP0194713)

Organism: Homo sapiens
Category: Metabolite Pathway / Metabolic

Description
Cardiolipin (CL) is an important component of the inner mitochondrial membrane where it constitutes about 20% of the total lipid composition. It is essential for the optimal function of numerous enzymes that are involved in mitochondrial energy metabolism (Wikipedia). Cardiolipin biosynthesis occurs mainly in the mitochondria, but there also exists an alternative synthesis route for CDP-diacylglycerol that takes place in the endoplasmic reticulum. This second route may supplement this pathway. All membrane-localized enzymes are coloured dark green in the image. First, dihydroxyacetone phosphate (or glycerone phosphate) from glycolysis is used by the cytosolic enzyme glycerol-3-phosphate dehydrogenase [NAD(+)] to synthesize sn-glycerol 3-phosphate. Second, the mitochondrial outer membrane enzyme glycerol-3-phosphate acyltransferase esterifies an acyl-group to the sn-1 position of sn-glycerol 3-phosphate to form 1-acyl-sn-glycerol 3-phosphate (lysophosphatidic acid or LPA). Third, the enzyme 1-acyl-sn-glycerol-3-phosphate acyltransferase converts LPA into phosphatidic acid (PA or 1,2-diacyl-sn-glycerol 3-phosphate) by esterifying an acyl-group to the sn-2 position of the glycerol backbone. PA is then transferred to the inner mitochondrial membrane to continue cardiolipin synthesis. Fourth, magnesium-dependent phosphatidate cytidylyltransferase catalyzes the conversion of PA into CDP-diacylglycerol. Fifth, CDP-diacylglycerol--glycerol-3-phosphate 3-phosphatidyltransferase synthesizes phosphatidylglycerophosphate (PGP). Sixth, phosphatidylglycerophosphatase and protein-tyrosine phosphatase dephosphorylates PGP to form phosphatidylglycerol (PG). Last, cardiolipin synthase catalyzes the synthesis of cardiolipin by transferring a phosphatidyl group from a second CDP-diacylglycerol to PG. It requires a divalent metal cation cofactor.

References
PMID 16678169, PMID 21173190, PMID 22409430, PMID 16460752, PMID 24549054, PMID 7772607, PMID 14702039, PMID 17974005